A KEGG organism pathway
Organism: Agrobacterium tumefaciens Ach5 (Prokaryotes > Bacteria > Alphaproteobacteria > Agrobacterium)
Genes are placed on KEGG's reference pathway by orthology. The organism may not use every step.

[Genes]
  Ach5_38600: aspartate racemase [K01779; EC 5.1.1.13]
  Ach5_46390: aspartate racemase [K01779; EC 5.1.1.13]

[Compounds on the reference map, across all species]
L-Serine; Viomycin; Bleomycin B2; Microcystin LR; Gramicidin S; Pristinamycin IA; Mycosubtilin; Tyrocidine; Fengycin; Surfactin; Lichenysin D; Iturin A; Bacillomycin D; Syringomycin; Bacitracin A; Aminomalonyl-[acp]; Colibactin

The pathway described above: Nonribosomal peptide structures - Agrobacterium tumefaciens Ach5
KEGG pathway atf01054
Class: Metabolism > Metabolism of terpenoids and polyketides
